Inorganic Ion Transport and Metabolism in an organism or community that the file does not name
Subsystem of SRR9206189.asm1 (Gibbons-Lab/2021_microbiome_course_data), a genome-scale metabolic model of an organism or community that the file does not name. It holds 54 reactions and 52 genes.
The model file names no subsystems; reactions are grouped by the subsystem or pathway that their identifiers have in BiGG, VMH, KEGG or MetaCyc, so a group may be only a fragment of its pathway.

1. Calcium / sodium antiporter (1:1)
   Calcium [cytosol] + Sodium [periplasm] <=> Calcium [periplasm] + Sodium [cytosol]
   Genes: k141_30_58
   Rhea 29255, 29256; MetaNetX MNXR96460

2. Copper (Cu+2) ABC transporter (periplasm), EC 3.6.3.4
   ATP [cytosol] + Copper [cytosol] + H2O [cytosol] => ADP [cytosol] + Copper [periplasm] + H+ [cytosol] + Phosphate [cytosol]
   Genes: k141_3_139 or k141_81_3
   Rhea 10376, 10377; MetaNetX MNXR96950

3. 23dhbsz3  Fe III import
   2-3-dihydroxybenzoylserine trimer-Fe-III [extracellular space] + H+ [periplasm] => 2-3-dihydroxybenzoylserine trimer-Fe-III [periplasm] + H+ [cytosol]
   Genes: k141_15_40
   MetaNetX MNXR97373

4. 23dhbsz3 Fe III transport via ABC system periplasm
   ATP [cytosol] + 2-3-dihydroxybenzoylserine trimer-Fe-III [periplasm] + H2O [cytosol] => ADP [cytosol] + 2-3-dihydroxybenzoylserine trimer-Fe-III [cytosol] + H+ [cytosol] + Phosphate [cytosol]
   Genes: k141_112_8 and k141_99_265
   MetaNetX MNXR97371

5. Fe3dhbzs3 Fe III reduction and offloading
   FADH2 + 2 2-3-dihydroxybenzoylserine trimer-Fe-III => 2 2-3-dihydroxybenzoylserine trimer + FAD + 2 Fe2+ + 4 H+  (cytosol)
   MetaNetX MNXR99539

6. 23DHBS polymer hydrolase
   2-3-dihydroxybenzoylserine trimer + H2O => 2-3-dihydroxybenzoylserine dimer + 2,3-dihydroxybenzoylserine + H+  (cytosol)
   MetaNetX MNXR97376

7. 23DHBS polymer hydrolase
   2-3-dihydroxybenzoylserine dimer + H2O => 2 2,3-dihydroxybenzoylserine + H+  (cytosol)
   MetaNetX MNXR97375

8. Iron (II) transport via ABC system (periplasm)
   ATP [cytosol] + Fe2+ [periplasm] + H2O [cytosol] => ADP [cytosol] + Fe2+ [cytosol] + H+ [cytosol] + Phosphate [cytosol]
   Genes: k141_136_130 or k141_20_149
   MetaNetX MNXR99504

9. Iron (II) transport in via proton symport (periplasm)
   Fe2+ [periplasm] + H+ [periplasm] => Fe2+ [cytosol] + H+ [cytosol]
   Genes: k141_80_59
   Rhea 29579, 29580; MetaNetX MNXR99501

10. Iron transport from ferric-dicitrate via ABC system (periplasm)
   ATP [cytosol] + Fe(III)dicitrate [periplasm] + H2O [cytosol] => ADP [cytosol] + 2 Citrate [cytosol] + Iron (Fe3+) [cytosol] + H+ [cytosol] + Phosphate [cytosol]
   Genes: k141_112_9 or (k141_101_32 and k141_112_8) or (k141_112_8 and k141_99_265)
   MetaNetX MNXR99508

11. Fe-enterobactin transport via ABC system (periplasm), EC 3.6.3.34
   ATP [cytosol] + Fe-enterobactin [periplasm] + H2O [cytosol] => ADP [cytosol] + Fe-enterobactin [cytosol] + H+ [cytosol] + Phosphate [cytosol]
   Genes: k141_112_8 and k141_99_265
   MetaNetX MNXR99546

12. Fe-enterobactin reduction (Fe(III)-unloading)
   FADH2 + 2 Fe-enterobactin => 2 Enterochelin + FAD + 2 Fe2+ + 2 H+  (cytosol)
   MetaNetX MNXR99543

13. Enterochelin transport (secretion periplasm)
   Enterochelin [periplasm] + H+ [periplasm] => Enterochelin [extracellular space] + H+ [cytosol]
   MetaNetX MNXR99548

14. Ferroxidase, EC 1.16.3.1
   4 Fe2+ + 4 H+ + O2 => 4 Iron (Fe3+) + 2 H2O  (periplasm)
   Rhea 11148, 11149; KEGG R00078; MetaNetX MNXR99561

15. Iron (III) transport via ABC system (periplasm to cytoplasm), EC 3.6.3.30
   ATP [cytosol] + Iron (Fe3+) [periplasm] + H2O [cytosol] => ADP [cytosol] + Iron (Fe3+) [cytosol] + H+ [cytosol] + Phosphate [cytosol]
   Genes: k141_101_32 or k141_51_138 or (k141_101_32 and k141_42_30)
   Rhea 12332, 12333; MetaNetX MNXR99525

16. Mercury (Hg+2) ABC transporter (periplasm)
   ATP [cytosol] + H2O [cytosol] + Mercury charged 2 [cytosol] => ADP [cytosol] + H+ [cytosol] + Mercury charged 2 [periplasm] + Phosphate [cytosol]
   Genes: k141_81_3
   MetaNetX MNXR100623

17. Magnesium (+2) transport in via diffusion
   Magnesium [periplasm] => Magnesium [cytosol]
   Genes: k141_104_15 or k141_25_19
   Rhea 29827, 29828; MetaNetX MNXR101507

18. Magnesium (Mg+2) ABC transporter (ubtake, periplasm), EC 3.6.3.2
   ATP [cytosol] + H2O [cytosol] + Magnesium [periplasm] => ADP [cytosol] + H+ [cytosol] + Magnesium [cytosol] + Phosphate [cytosol]
   Genes: k141_22_26 or k141_51_52 or (k141_104_15 and k141_5_38)
   Rhea 10260, 10261; MetaNetX MNXR101505

19. Manganese Mn2 transport via ABC system periplasm, EC 3.6.3.35
   ATP [cytosol] + H2O [cytosol] + Manganese [periplasm] => ADP [cytosol] + H+ [cytosol] + Manganese [cytosol] + Phosphate [cytosol]
   Genes: k141_20_149 or k141_32_14 or k141_3_33 or k141_44_20
   Rhea 17365, 17366; MetaNetX MNXR101680

20. Sodium proton antiporter (H:NA is 2) (periplasm)
   2 H+ [periplasm] + Sodium [cytosol] => 2 H+ [cytosol] + Sodium [periplasm]
   Genes: k141_80_52
   Rhea 29251, 29252; MetaNetX MNXR101915

21. Sodium transport out via proton antiport (cytoplasm to periplasm)
   H+ [periplasm] + Sodium [cytosol] => H+ [cytosol] + Sodium [periplasm]
   Genes: k141_117_7 or k141_119_107 or k141_93_21 or k141_98_63
   Rhea 29419, 29420; MetaNetX MNXR101803

22. Ammonia reversible transport (periplasm)
   Ammonium [periplasm] <=> Ammonium [cytosol]
   Genes: k141_65_8 (can also be spontaneous)
   Rhea 28747, 28748; MetaNetX MNXR101950

23. Nitrite transport in via proton symport, reversible (periplasm)
   H+ [periplasm] + Nitrite [periplasm] => H+ [cytosol] + Nitrite [cytosol]
   Genes: k141_75_36
   MetaNetX MNXR101984

24. O2 transport via diffusion (periplasm)
   O2 [periplasm] <=> O2 [cytosol]
   Genes: none (spontaneous)
   MetaNetX MNXR102090

25. Phosphate reversible transport via symport (periplasm)
   H+ [periplasm] + Phosphate [periplasm] => H+ [cytosol] + Phosphate [cytosol]
   Genes: k141_127_34
   Rhea 29939, 29940; MetaNetX MNXR102872

26. Phosphate export via facillated diffusion (periplasm)
   Phosphate [cytosol] => Phosphate [periplasm]
   Genes: k141_22_13

27. Phosphate transport via ABC system (uptake, periplasm), EC 3.6.3.27
   ATP [cytosol] + H2O [cytosol] + Phosphate [periplasm] => ADP [cytosol] + H+ [cytosol] + 2 Phosphate [cytosol]
   Genes: k141_55_14 and k141_55_15 and k141_55_16
   Rhea 24440, 24441; MetaNetX MNXR102870

28. Salmochelin S4 Fe III transport via ABC system periplasm
   ATP [cytosol] + H2O [cytosol] + Salmochelin-S4-Fe-III [periplasm] => ADP [cytosol] + H+ [cytosol] + Phosphate [cytosol] + Salmochelin-S4-Fe-III [cytosol]
   Genes: k141_112_8 and k141_99_265
   MetaNetX MNXR104256

29. Salmochelin S4 Fe III reduction Fe III unloading
   FADH2 + 2 Salmochelin-S4-Fe-III => FAD + 2 Fe2+ + 4 H+ + 2 Salmochelin-S4  (cytosol)
   MetaNetX MNXR104253

30. Salmochelin S4 transport secretion periplasm
   H+ [periplasm] + Salmochelin-S4 [periplasm] => H+ [cytosol] + Salmochelin-S4 [extracellular space]
   MetaNetX MNXR104261

31. Selenite transport via diffusion, cytosol
   Selenite [extracellular space] <=> Selenite [cytosol]
   Rhea 34891, 34892; MetaNetX MNXR104325

32. Selenatenate transport via ABC system (periplasm)
   ATP [cytosol] + H2O [cytosol] + Selenate [periplasm] => ADP [cytosol] + H+ [cytosol] + Phosphate [cytosol] + Selenate [cytosol]
   Genes: k141_101_32 or k141_42_30 or k141_46_8

33. SELt
   Selenate [extracellular space] <=> Selenate [cytosol]

34. Selenate transport via proton symport (periplasm)
   2 H+ [periplasm] + Selenate [periplasm] => 2 H+ [cytosol] + Selenate [cytosol]
   Genes: k141_42_30
   MetaNetX MNXR104328

35. Selenite ABC transporter (periplasm)
   ATP [cytosol] + H2O [cytosol] + Selenite [periplasm] => ADP [cytosol] + H+ [cytosol] + Phosphate [cytosol] + Selenite [cytosol]
   Genes: k141_42_30

36. Selenite transport via proton symport (periplasm)
   H+ [periplasm] + Selenite [periplasm] => H+ [cytosol] + Selenite [cytosol]
   Genes: k141_42_30
   MetaNetX MNXR104445

37. Sulfate transport in via proton symport (periplasm to cytoplasm)
   H+ [periplasm] + Sulfate [periplasm] => H+ [cytosol] + Sulfate [cytosol]
   Genes: k141_47_23
   Rhea 28574, 28575; MetaNetX MNXR104466

38. Sulfate transport via ABC system (periplasm), EC 3.6.3.25
   ATP [cytosol] + H2O [cytosol] + Sulfate [periplasm] => ADP [cytosol] + H+ [cytosol] + Phosphate [cytosol] + Sulfate [cytosol]
   Genes: k141_116_7 or k141_123_2 or k141_42_30 or k141_46_8 or k141_55_15 or (k141_123_2 and k141_55_15)
   Rhea 10192, 10193; MetaNetX MNXR104655

39. Thiosulfate transport via ABC system (periplasm), EC 3.6.3.25
   ATP [cytosol] + H2O [cytosol] + Thiosulfate [periplasm] => ADP [cytosol] + H+ [cytosol] + Phosphate [cytosol] + Thiosulfate [cytosol]
   Genes: k141_42_30 or k141_46_8
   Rhea 29871, 29872; MetaNetX MNXR104964

40. Cadmium (Cd+2) ABC transporter (periplasm), EC 3.6.3.3, 3.6.3.46
   ATP [cytosol] + Cadmium [cytosol] + H2O [cytosol] => ADP [cytosol] + Cadmium [periplasm] + H+ [cytosol] + Phosphate [cytosol]
   Genes: k141_81_3
   Rhea 12132, 12133; MetaNetX MNXR96495

41. Cadmium (+2) transport in via permease (no H+)
   Cadmium [periplasm] => Cadmium [cytosol]
   Rhea 28707, 28708; MetaNetX MNXR96499

42. Chloride transport out via proton antiport (2:1) (periplasm)
   2 Chloride [cytosol] + H+ [periplasm] => 2 Chloride [periplasm] + H+ [cytosol]
   Genes: k141_127_21 or k141_46_109
   Rhea 29567, 29568; MetaNetX MNXR96796

43. Chloride ion transport in via diffusion (periplasm)
   Chloride [periplasm] => Chloride [cytosol]

44. Cobalt (Co+2) ABC transporter (periplasm)
   ATP [cytosol] + Co2+ [cytosol] + H2O [cytosol] => ADP [cytosol] + Co2+ [periplasm] + H+ [cytosol] + Phosphate [cytosol]
   Genes: k141_101_32 or k141_81_3
   Rhea 32779, 32780; MetaNetX MNXR96819

45. Cobalt transport in via permease (no H+)
   Co2+ [periplasm] => Co2+ [cytosol]
   Genes: k141_25_19
   Rhea 28578, 28579; MetaNetX MNXR96821

46. Cobalt II transport via ABC system periplasm I
   ATP [cytosol] + Co2+ [periplasm] + H2O [cytosol] => ADP [cytosol] + Co2+ [cytosol] + H+ [cytosol] + Phosphate [cytosol]
   Genes: k141_101_32 or k141_98_72
   Rhea 32779, 32780; MetaNetX MNXR96862

47. Potassium ABC transporter (periplasm), EC 3.6.3.10, 3.6.3.12
   ATP [cytosol] + H2O [cytosol] + Potassium [periplasm] => ADP [cytosol] + H+ [cytosol] + Potassium [cytosol] + Phosphate [cytosol]
   Genes: (k141_45_1 and k141_45_2) or (k141_45_1 and k141_45_2 and k141_45_3) or (k141_45_1 and k141_45_2 and k141_45_3 and k141_45_5)
   Rhea 16777, 16778; MetaNetX MNXR100657

48. Potassium transport out via proton antiport (periplasm)
   H+ [periplasm] + Potassium [cytosol] => H+ [cytosol] + Potassium [periplasm]
   Genes: k141_117_7 or k141_118_122 or k141_75_81
   Rhea 29467, 29468; MetaNetX MNXR100939

49. Potassium transport in via proton symport (periplasm)
   H+ [periplasm] + Potassium [periplasm] => H+ [cytosol] + Potassium [cytosol]
   Genes: k141_127_3 or k141_5_40 or k141_5_52 or k141_75_44
   Rhea 28490, 28491; MetaNetX MNXR100951

50. Nickle (Ni+2) ABC transporter (periplasm), EC 3.6.3.24
   ATP [cytosol] + H2O [cytosol] + Nickel [cytosol] => ADP [cytosol] + H+ [cytosol] + Nickel [periplasm] + Phosphate [cytosol]
   Genes: k141_81_3
   Rhea 15557, 15558; MetaNetX MNXR101955

51. Nickel (+2) transport in via permease (no H+)
   Nickel [periplasm] => Nickel [cytosol]
   Genes: k141_25_19
   Rhea 29831, 29832; MetaNetX MNXR101958

52. Nickel transport via ABC system (uptake, periplasm), EC 3.6.3.24
   ATP [cytosol] + H2O [cytosol] + Nickel [periplasm] => ADP [cytosol] + H+ [cytosol] + Nickel [cytosol] + Phosphate [cytosol]
   Genes: k141_101_32 or k141_125_7 or k141_51_52 or k141_99_201
   Rhea 15557, 15558; MetaNetX MNXR101959

53. Zinc (Zn+2) ABC transporter, efflux (periplasm), EC 3.6.3.5
   ATP [cytosol] + H2O [cytosol] + Zinc [cytosol] => ADP [cytosol] + H+ [cytosol] + Phosphate [cytosol] + Zinc [periplasm]
   Genes: k141_81_3
   Rhea 20621, 20622; MetaNetX MNXR105277

54. Zinc (Zn+2) transport via ABC system (periplasm), EC 3.6.3.5
   ATP [cytosol] + H2O [cytosol] + Zinc [periplasm] => ADP [cytosol] + H+ [cytosol] + Phosphate [cytosol] + Zinc [cytosol]
   Genes: k141_3_33 or k141_44_20 or (k141_20_149 and k141_44_20)
   Rhea 29795, 29796; MetaNetX MNXR105281